blankName (saracardoso/Metabolic_Models): Transport reactions (part 6 of 21)
Organism: Homo sapiens
4034 reactions and 586 genes.

reaction | equation | compartment | EC | gene rule | PMID
MAR05884 | asparagine [extracellular] + Na+ [extracellular] + ornithine [cytosol] => asparagine [cytosol] + Na+ [cytosol] + ornithine [extracellular] | several | - | SLC7A6 | 14770309, 14770310 Closed in the default model.
MAR05823 | asparagine [cytosol] + isoleucine [extracellular] + Na+ [extracellular] => asparagine [extracellular] + isoleucine [cytosol] + Na+ [cytosol] | several | - | SLC7A6 | 14770309, 14770310 Closed in the default model.
MAR05885 | asparagine [extracellular] + histidine [cytosol] + Na+ [extracellular] => asparagine [cytosol] + histidine [extracellular] + Na+ [cytosol] | several | - | SLC7A6 | 14770309, 14770310 Closed in the default model.
MAR05918 | asparagine [cytosol] + lysine [extracellular] => asparagine [extracellular] + lysine [cytosol] | several | - | SLC7A9 and SLC7A6 and SLC3A1 | 14770309, 14770310 Closed in the default model.
MAR05886 | asparagine [extracellular] + citrulline [cytosol] + Na+ [extracellular] => asparagine [cytosol] + citrulline [extracellular] + Na+ [cytosol] | several | - | SLC7A6 | 14770309, 14770310 Closed in the default model.
MAR05950 | asparagine [cytosol] + ornithine [extracellular] => asparagine [extracellular] + ornithine [cytosol] | several | - | SLC7A9 and SLC7A6 and SLC3A1 | 14770309, 14770310 Closed in the default model.
MAR06382 | asparagine [extracellular] + H+ [cytosol] + Na+ [extracellular] => asparagine [cytosol] + H+ [extracellular] + Na+ [cytosol] | several | - | SLC38A5 or SLC38A1 or SLC38A2 or SLC38A4 or SLC6A14 | 12845534 Closed in the default model.
MAR05966 | asparagine [cytosol] + histidine [extracellular] => asparagine [extracellular] + histidine [cytosol] | several | - | SLC7A9 and SLC7A6 and SLC3A1 | 14770309, 14770310 Closed in the default model.
MAR06865: Transport of L-Asparagine by Atb0 Transporter | asparagine [extracellular] + chloride [extracellular] + 2 Na+ [extracellular] => asparagine [cytosol] + chloride [cytosol] + 2 Na+ [cytosol] | several | - | SLC6A14 | 18195088 Closed in the default model.
MAR05096 | asparagine [cytosol] => asparagine [mitochondria] | several | - | - | 11452978 Closed in the default model.
MAR09872: Asparagine Transport by B0At3 | asparagine [extracellular] + chloride [extracellular] + Na+ [extracellular] => asparagine [cytosol] + chloride [cytosol] + Na+ [cytosol] | several | - | CLTRN and SLC6A18 | - Closed in the default model.
MAR05830 | glycine [extracellular] + histidine [cytosol] + Na+ [extracellular] => glycine [cytosol] + histidine [extracellular] + Na+ [cytosol] | several | - | SLC7A6 | 14770309, 14770310 Closed in the default model.
MAR05459 | glutamine [cytosol] + glycine [extracellular] <=> glutamine [extracellular] + glycine [cytosol] | several | - | SLC7A5 | 14770309, 14770310
MAR05308 | glutamine [extracellular] + Na+ [extracellular] => glutamine [cytosol] + Na+ [cytosol] | several | - | SLC6A15 or SLC1A5 or SLC38A1 or SLC38A2 or SLC38A4 or SLC6A19 or SLC6A14 | 12845534, 10823827, 11452978, 15632147 Closed in the default model.
MAR05078 | glutamine [cytosol] => glutamine [extracellular] | several | - | (SLC7A8 and SLC3A2) or SLC7A2 or SLC7A5 or SLC36A1 or SLC7A1 or SLC43A1 or SLC7A7 or SLC7A3 or SLC43A2 | 12930836, 16288981, 911815, 10049700, 10574970, 11389679, 11557028, 11564694, 12824232, 14574404 Closed in the default model.
MAR05310 | glutamine [extracellular] + H+ [cytosol] + 2 Na+ [extracellular] => glutamine [cytosol] + H+ [extracellular] + 2 Na+ [cytosol] | several | - | SLC38A5 or SLC38A3 | - Closed in the default model.
MAR05487 | glutamine [cytosol] + serine [extracellular] <=> glutamine [extracellular] + serine [cytosol] | several | - | SLC7A5 or SLC7A10 or SLC3A2 | 14770309, 14770310
MAR05488 | glutamine [cytosol] + methionine [extracellular] <=> glutamine [extracellular] + methionine [cytosol] | several | - | SLC7A5 | 14770309, 14770310
MAR05489 | glutamine [cytosol] + tryptophan [extracellular] <=> glutamine [extracellular] + tryptophan [cytosol] | several | - | SLC7A5 | 14770309, 14770310
MAR05490 | glutamine [cytosol] + phenylalanine [extracellular] <=> glutamine [extracellular] + phenylalanine [cytosol] | several | - | SLC7A5 | 14770309, 14770310
MAR05491 | glutamine [cytosol] + tyrosine [extracellular] <=> glutamine [extracellular] + tyrosine [cytosol] | several | - | SLC7A5 | 14770309, 14770310
MAR05492 | cysteine [cytosol] + glutamine [extracellular] <=> cysteine [extracellular] + glutamine [cytosol] | several | - | (SLC7A10 and SLC3A2) or (SLC7A5 and SLC3A2) | 14770309, 14770310
MAR05084 | cysteine [extracellular] => cysteine [cytosol] | several | - | (SLC7A8 and SLC3A2) or SLC7A2 or SLC7A5 or SLC36A1 or SLC7A10 or SLC7A1 or SLC43A1 or SLC7A7 or SLC7A3 or SLC43A2 | 12930836, 16288981, 911815, 10049700, 10574970, 11389679, 11557028, 11564694, 12824232, 14574404 Closed in the default model.
MAR05465 | cysteine [cytosol] + glycine [extracellular] <=> cysteine [extracellular] + glycine [cytosol] | several | - | (SLC7A8 and SLC3A2) or SLC7A5 | 14770309, 14770310
MAR05504 | cysteine [cytosol] + serine [extracellular] <=> cysteine [extracellular] + serine [cytosol] | several | - | SLC7A5 | 14770309, 14770310
MAR05515 | cysteine [cytosol] + methionine [extracellular] <=> cysteine [extracellular] + methionine [cytosol] | several | - | SLC7A5 | 14770309, 14770310
MAR05525 | cysteine [cytosol] + tryptophan [extracellular] <=> cysteine [extracellular] + tryptophan [cytosol] | several | - | SLC7A5 | 14770309, 14770310
MAR05542 | cysteine [cytosol] + tyrosine [extracellular] <=> cysteine [extracellular] + tyrosine [cytosol] | several | - | SLC7A5 | 14770309, 14770310
MAR05550 | cysteine [extracellular] + leucine [cytosol] => cysteine [cytosol] + leucine [extracellular] | several | - | SLC7A9 and SLC3A1 | 14770309, 14770310 Closed in the default model.
MAR05534 | cysteine [cytosol] + phenylalanine [extracellular] => cysteine [extracellular] + phenylalanine [cytosol] | several | - | SLC7A5 or ABCA1 | 14770309, 14770310 Closed in the default model.
MAR05551 | cysteine [cytosol] + proline [extracellular] <=> cysteine [extracellular] + proline [cytosol] | several | - | SLC7A5 | 14770309, 14770310
MAR05553 | cysteine [cytosol] + valine [extracellular] <=> cysteine [extracellular] + valine [cytosol] | several | - | SLC7A5 | 14770309, 14770310
MAR05554 | cysteine [cytosol] + threonine [extracellular] <=> cysteine [extracellular] + threonine [cytosol] | several | - | SLC7A5 | 14770309, 14770310
MAR05555 | cysteine [cytosol] + homoserine [extracellular] <=> cysteine [extracellular] + homoserine [cytosol] | several | - | SLC7A5 | 14770309, 14770310
MAR05556 | cysteine [cytosol] + isoleucine [extracellular] <=> cysteine [extracellular] + isoleucine [cytosol] | several | - | SLC7A5 | 14770309, 14770310
MAR05707 | cysteine [extracellular] + glycine [cytosol] + Na+ [extracellular] => cysteine [cytosol] + glycine [extracellular] + Na+ [cytosol] | several | - | SLC7A6 | 14770309, 14770310 Closed in the default model.
MAR05594 | cysteine [cytosol] + glycine [extracellular] + Na+ [extracellular] => cysteine [extracellular] + glycine [cytosol] + Na+ [cytosol] | several | - | SLC7A6 or SLC7A5 | 14770309, 14770310 Closed in the default model.
MAR05709 | cysteine [extracellular] + glutamine [cytosol] + Na+ [extracellular] => cysteine [cytosol] + glutamine [extracellular] + Na+ [cytosol] | several | - | SLC7A6 or SLC1A5 or SLC1A4 | 14770309, 14770310 Closed in the default model.
MAR05624 | cysteine [cytosol] + glutamine [extracellular] + Na+ [extracellular] => cysteine [extracellular] + glutamine [cytosol] + Na+ [cytosol] | several | - | SLC7A6 or SLC1A5 | 14770309, 14770310 Closed in the default model.
MAR05710 | cysteine [extracellular] + Na+ [extracellular] + serine [cytosol] => cysteine [cytosol] + Na+ [cytosol] + serine [extracellular] | several | - | SLC7A6 or SLC1A5 or SLC1A4 | 14770309, 14770310 Closed in the default model.
MAR05639 | cysteine [cytosol] + Na+ [extracellular] + serine [extracellular] => cysteine [extracellular] + Na+ [cytosol] + serine [cytosol] | several | - | SLC7A6 or SLC1A5 or SLC1A4 | 14770309, 14770310 Closed in the default model.
MAR05711 | cysteine [extracellular] + methionine [cytosol] + Na+ [extracellular] => cysteine [cytosol] + methionine [extracellular] + Na+ [cytosol] | several | - | SLC7A6 | 14770309, 14770310 Closed in the default model.
MAR05654 | cysteine [cytosol] + methionine [extracellular] + Na+ [extracellular] => cysteine [extracellular] + methionine [cytosol] + Na+ [cytosol] | several | - | SLC7A6 or SLC7A5 | 14770309, 14770310 Closed in the default model.
MAR05712 | cysteine [extracellular] + Na+ [extracellular] + tryptophan [cytosol] => cysteine [cytosol] + Na+ [cytosol] + tryptophan [extracellular] | several | - | SLC7A6 | 14770309, 14770310 Closed in the default model.
MAR05669 | cysteine [cytosol] + Na+ [extracellular] + tryptophan [extracellular] => cysteine [extracellular] + Na+ [cytosol] + tryptophan [cytosol] | several | - | SLC7A6 or SLC7A5 | 14770309, 14770310 Closed in the default model.
MAR05713 | cysteine [extracellular] + Na+ [extracellular] + phenylalanine [cytosol] => cysteine [cytosol] + Na+ [cytosol] + phenylalanine [extracellular] | several | - | SLC7A6 | 14770309, 14770310 Closed in the default model.
MAR05684 | cysteine [cytosol] + Na+ [extracellular] + phenylalanine [extracellular] => cysteine [extracellular] + Na+ [cytosol] + phenylalanine [cytosol] | several | - | SLC7A6 | 14770309, 14770310 Closed in the default model.
MAR05714 | cysteine [extracellular] + Na+ [extracellular] + tyrosine [cytosol] => cysteine [cytosol] + Na+ [cytosol] + tyrosine [extracellular] | several | - | SLC7A6 | 14770309, 14770310 Closed in the default model.
MAR05699 | cysteine [cytosol] + Na+ [extracellular] + tyrosine [extracellular] => cysteine [extracellular] + Na+ [cytosol] + tyrosine [cytosol] | several | - | SLC7A6 | 14770309, 14770310 Closed in the default model.
MAR05715 | cysteine [extracellular] + leucine [cytosol] + Na+ [extracellular] => cysteine [cytosol] + leucine [extracellular] + Na+ [cytosol] | several | - | SLC7A6 | 14770309, 14770310 Closed in the default model.
MAR05730 | cysteine [cytosol] + leucine [extracellular] + Na+ [extracellular] => cysteine [extracellular] + leucine [cytosol] + Na+ [cytosol] | several | - | SLC7A6 | 14770309, 14770310 Closed in the default model.
MAR05716 | cysteine [extracellular] + Na+ [extracellular] + proline [cytosol] => cysteine [cytosol] + Na+ [cytosol] + proline [extracellular] | several | - | SLC7A6 | 14770309, 14770310 Closed in the default model.
MAR05745 | cysteine [cytosol] + Na+ [extracellular] + proline [extracellular] => cysteine [extracellular] + Na+ [cytosol] + proline [cytosol] | several | - | SLC7A6 | 14770309, 14770310 Closed in the default model.
MAR05718 | cysteine [extracellular] + Na+ [extracellular] + valine [cytosol] => cysteine [cytosol] + Na+ [cytosol] + valine [extracellular] | several | - | SLC7A6 | 14770309, 14770310 Closed in the default model.
MAR05775 | cysteine [cytosol] + Na+ [extracellular] + valine [extracellular] => cysteine [extracellular] + Na+ [cytosol] + valine [cytosol] | several | - | SLC7A6 | 14770309, 14770310 Closed in the default model.
MAR05719 | cysteine [extracellular] + Na+ [extracellular] + threonine [cytosol] => cysteine [cytosol] + Na+ [cytosol] + threonine [extracellular] | several | - | SLC7A6 or SLC1A5 or SLC1A4 or SLC7A11 | 14770309, 14770310 Closed in the default model.
MAR05790 | cysteine [cytosol] + Na+ [extracellular] + threonine [extracellular] => cysteine [extracellular] + Na+ [cytosol] + threonine [cytosol] | several | - | SLC7A6 or SLC1A5 or SLC1A4 | 14770309, 14770310 Closed in the default model.
MAR05720 | cysteine [extracellular] + homoserine [cytosol] + Na+ [extracellular] => cysteine [cytosol] + homoserine [extracellular] + Na+ [cytosol] | several | - | SLC7A6 | 14770309, 14770310 Closed in the default model.
MAR05805 | cysteine [cytosol] + homoserine [extracellular] + Na+ [extracellular] => cysteine [extracellular] + homoserine [cytosol] + Na+ [cytosol] | several | - | SLC7A6 | 14770309, 14770310 Closed in the default model.
MAR05721 | cysteine [extracellular] + isoleucine [cytosol] + Na+ [extracellular] => cysteine [cytosol] + isoleucine [extracellular] + Na+ [cytosol] | several | - | SLC7A6 | 14770309, 14770310 Closed in the default model.
MAR05820 | cysteine [cytosol] + isoleucine [extracellular] + Na+ [extracellular] => cysteine [extracellular] + isoleucine [cytosol] + Na+ [cytosol] | several | - | SLC7A6 | 14770309, 14770310 Closed in the default model.
MAR05867 | cysteine [extracellular] + lysine [cytosol] + Na+ [extracellular] => cysteine [cytosol] + lysine [extracellular] + Na+ [cytosol] | several | - | SLC7A6 | 14770309, 14770310 Closed in the default model.
MAR05915 | cysteine [cytosol] + lysine [extracellular] => cysteine [extracellular] + lysine [cytosol] | several | - | SLC7A9 and SLC7A6 and SLC3A1 | 14770309, 14770310 Closed in the default model.
MAR05869 | cysteine [extracellular] + Na+ [extracellular] + ornithine [cytosol] => cysteine [cytosol] + Na+ [cytosol] + ornithine [extracellular] | several | - | SLC7A6 | 14770309, 14770310 Closed in the default model.
MAR05947 | cysteine [cytosol] + ornithine [extracellular] => cysteine [extracellular] + ornithine [cytosol] | several | - | SLC7A9 and SLC7A6 and SLC3A1 | 14770309, 14770310 Closed in the default model.
MAR05870 | cysteine [extracellular] + histidine [cytosol] + Na+ [extracellular] => cysteine [cytosol] + histidine [extracellular] + Na+ [cytosol] | several | - | SLC7A6 | 14770309, 14770310 Closed in the default model.
MAR05963 | cysteine [cytosol] + histidine [extracellular] => cysteine [extracellular] + histidine [cytosol] | several | - | SLC7A9 and SLC7A6 and SLC3A1 | 14770309, 14770310 Closed in the default model.
MAR06377 | cysteine [extracellular] + Na+ [extracellular] => cysteine [cytosol] + Na+ [cytosol] | several | - | SLC6A15 or SLC1A5 or SLC1A4 or SLC38A4 or SLC6A19 or SLC6A14 | 12845534, 10823827, 11452978, 15632147 Closed in the default model.
MAR05121 | cysteine [cytosol] => cysteine [mitochondria] | several | - | - | 911815, 12930836, 16288981
MAR09599 | chloride [extracellular] + cysteine [extracellular] + 2 Na+ [extracellular] => chloride [cytosol] + cysteine [cytosol] + 2 Na+ [cytosol] | several | - | SLC6A9 or SLC6A14 | - Closed in the default model.
MAR06887: Transport of L-Cysteine with Symport of Sodium And Antiport of Proton by Snat5 Transporter | cysteine [extracellular] + H+ [cytosol] + Na+ [extracellular] => cysteine [cytosol] + H+ [extracellular] + Na+ [cytosol] | several | - | SLC38A5 | 12845534, 4652039, 18195088 Closed in the default model.
MAR09876: Cysteine Transport by B0At3 | chloride [extracellular] + cysteine [extracellular] + Na+ [extracellular] => chloride [cytosol] + cysteine [cytosol] + Na+ [cytosol] | several | - | CLTRN and SLC6A18 | - Closed in the default model.
MAR05840 | glutamine [extracellular] + histidine [cytosol] + Na+ [extracellular] => glutamine [cytosol] + histidine [extracellular] + Na+ [cytosol] | several | - | SLC7A6 | 14770309, 14770310 Closed in the default model.
MAR05493 | glutamine [cytosol] + leucine [extracellular] <=> glutamine [extracellular] + leucine [cytosol] | several | - | SLC7A5 | 14770309, 14770310
MAR05494 | glutamine [cytosol] + proline [extracellular] <=> glutamine [extracellular] + proline [cytosol] | several | - | SLC7A5 | 14770309, 14770310
MAR05496 | glutamine [cytosol] + valine [extracellular] <=> glutamine [extracellular] + valine [cytosol] | several | - | SLC7A5 | 14770309, 14770310
MAR05497 | glutamine [cytosol] + threonine [extracellular] <=> glutamine [extracellular] + threonine [cytosol] | several | - | SLC7A5 or SLC7A10 or SLC3A2 | 14770309, 14770310
MAR05498 | glutamine [cytosol] + homoserine [extracellular] <=> glutamine [extracellular] + homoserine [cytosol] | several | - | SLC7A5 | 14770309, 14770310
MAR05499 | glutamine [cytosol] + isoleucine [extracellular] <=> glutamine [extracellular] + isoleucine [cytosol] | several | - | SLC7A5 | 14770309, 14770310
MAR05617 | glutamine [extracellular] + glycine [cytosol] + Na+ [extracellular] => glutamine [cytosol] + glycine [extracellular] + Na+ [cytosol] | several | - | SLC7A6 or SLC7A5 | 14770309, 14770310 Closed in the default model.
MAR05588 | glutamine [cytosol] + glycine [extracellular] + Na+ [extracellular] => glutamine [extracellular] + glycine [cytosol] + Na+ [cytosol] | several | - | SLC7A6 or SLC7A5 | 14770309, 14770310 Closed in the default model.
MAR05619 | glutamine [extracellular] + Na+ [extracellular] + serine [cytosol] => glutamine [cytosol] + Na+ [cytosol] + serine [extracellular] | several | - | SLC7A6 or SLC1A5 | 14770309, 14770310 Closed in the default model.
MAR05634 | glutamine [cytosol] + Na+ [extracellular] + serine [extracellular] => glutamine [extracellular] + Na+ [cytosol] + serine [cytosol] | several | - | SLC7A6 or SLC1A5 | 14770309, 14770310 Closed in the default model.
MAR05620 | glutamine [extracellular] + methionine [cytosol] + Na+ [extracellular] => glutamine [cytosol] + methionine [extracellular] + Na+ [cytosol] | several | - | SLC7A6 or SLC7A5 | 14770309, 14770310 Closed in the default model.
MAR05649 | glutamine [cytosol] + methionine [extracellular] + Na+ [extracellular] => glutamine [extracellular] + methionine [cytosol] + Na+ [cytosol] | several | - | SLC7A6 or SLC7A5 | 14770309, 14770310 Closed in the default model.
MAR05621 | glutamine [extracellular] + Na+ [extracellular] + tryptophan [cytosol] => glutamine [cytosol] + Na+ [cytosol] + tryptophan [extracellular] | several | - | SLC7A6 or SLC7A5 | 14770309, 14770310 Closed in the default model.
MAR05664 | glutamine [cytosol] + Na+ [extracellular] + tryptophan [extracellular] => glutamine [extracellular] + Na+ [cytosol] + tryptophan [cytosol] | several | - | SLC7A6 or SLC7A5 | 14770309, 14770310 Closed in the default model.
MAR05622 | glutamine [extracellular] + Na+ [extracellular] + phenylalanine [cytosol] => glutamine [cytosol] + Na+ [cytosol] + phenylalanine [extracellular] | several | - | SLC7A6 or SLC7A5 | 14770309, 14770310 Closed in the default model.
MAR05679 | glutamine [cytosol] + Na+ [extracellular] + phenylalanine [extracellular] => glutamine [extracellular] + Na+ [cytosol] + phenylalanine [cytosol] | several | - | SLC7A6 | 14770309, 14770310 Closed in the default model.
MAR05623 | glutamine [extracellular] + Na+ [extracellular] + tyrosine [cytosol] => glutamine [cytosol] + Na+ [cytosol] + tyrosine [extracellular] | several | - | SLC7A6 or SLC7A5 | 14770309, 14770310 Closed in the default model.
MAR05694 | glutamine [cytosol] + Na+ [extracellular] + tyrosine [extracellular] => glutamine [extracellular] + Na+ [cytosol] + tyrosine [cytosol] | several | - | SLC7A6 | 14770309, 14770310 Closed in the default model.
MAR05625 | glutamine [extracellular] + leucine [cytosol] + Na+ [extracellular] => glutamine [cytosol] + leucine [extracellular] + Na+ [cytosol] | several | - | SLC7A6 or SLC7A5 | 14770309, 14770310 Closed in the default model.
MAR05724 | glutamine [cytosol] + leucine [extracellular] + Na+ [extracellular] => glutamine [extracellular] + leucine [cytosol] + Na+ [cytosol] | several | - | SLC7A6 | 14770309, 14770310 Closed in the default model.
MAR05626 | glutamine [extracellular] + Na+ [extracellular] + proline [cytosol] => glutamine [cytosol] + Na+ [cytosol] + proline [extracellular] | several | - | SLC7A6 or SLC7A5 | 14770309, 14770310 Closed in the default model.
MAR05739 | glutamine [cytosol] + Na+ [extracellular] + proline [extracellular] => glutamine [extracellular] + Na+ [cytosol] + proline [cytosol] | several | - | SLC7A6 | 14770309, 14770310 Closed in the default model.
MAR05628 | glutamine [extracellular] + Na+ [extracellular] + valine [cytosol] => glutamine [cytosol] + Na+ [cytosol] + valine [extracellular] | several | - | SLC7A6 or SLC7A5 | 14770309, 14770310 Closed in the default model.
MAR05769 | glutamine [cytosol] + Na+ [extracellular] + valine [extracellular] => glutamine [extracellular] + Na+ [cytosol] + valine [cytosol] | several | - | SLC7A6 | 14770309, 14770310 Closed in the default model.
MAR05629 | glutamine [extracellular] + Na+ [extracellular] + threonine [cytosol] => glutamine [cytosol] + Na+ [cytosol] + threonine [extracellular] | several | - | SLC7A6 or SLC1A5 | 14770309, 14770310 Closed in the default model.
MAR05784 | glutamine [cytosol] + Na+ [extracellular] + threonine [extracellular] => glutamine [extracellular] + Na+ [cytosol] + threonine [cytosol] | several | - | SLC7A6 or SLC1A5 | 14770309, 14770310 Closed in the default model.
MAR05630 | glutamine [extracellular] + homoserine [cytosol] + Na+ [extracellular] => glutamine [cytosol] + homoserine [extracellular] + Na+ [cytosol] | several | - | SLC7A6 or SLC7A5 | 14770309, 14770310 Closed in the default model.
MAR05799 | glutamine [cytosol] + homoserine [extracellular] + Na+ [extracellular] => glutamine [extracellular] + homoserine [cytosol] + Na+ [cytosol] | several | - | SLC7A6 | 14770309, 14770310 Closed in the default model.
MAR05631 | glutamine [extracellular] + isoleucine [cytosol] + Na+ [extracellular] => glutamine [cytosol] + isoleucine [extracellular] + Na+ [cytosol] | several | - | SLC7A6 or SLC7A5 | 14770309, 14770310 Closed in the default model.
MAR05814 | glutamine [cytosol] + isoleucine [extracellular] + Na+ [extracellular] => glutamine [extracellular] + isoleucine [cytosol] + Na+ [cytosol] | several | - | SLC7A6 | 14770309, 14770310 Closed in the default model.
MAR05837 | glutamine [extracellular] + lysine [cytosol] + Na+ [extracellular] => glutamine [cytosol] + lysine [extracellular] + Na+ [cytosol] | several | - | SLC7A6 | 14770309, 14770310 Closed in the default model.
MAR05909 | glutamine [cytosol] + lysine [extracellular] => glutamine [extracellular] + lysine [cytosol] | several | - | SLC7A9 and SLC7A6 and SLC3A1 | 14770309, 14770310 Closed in the default model.
MAR05839 | glutamine [extracellular] + Na+ [extracellular] + ornithine [cytosol] => glutamine [cytosol] + Na+ [cytosol] + ornithine [extracellular] | several | - | SLC7A6 | 14770309, 14770310 Closed in the default model.
MAR05941 | glutamine [cytosol] + ornithine [extracellular] => glutamine [extracellular] + ornithine [cytosol] | several | - | SLC7A9 and SLC7A6 and SLC3A1 | 14770309, 14770310 Closed in the default model.
MAR06380 | glutamine [extracellular] + H+ [cytosol] + Na+ [extracellular] => glutamine [cytosol] + H+ [extracellular] + Na+ [cytosol] | several | - | SLC38A5 or SLC38A1 or SLC38A2 or SLC38A4 or SLC6A14 | 12845534 Closed in the default model.
MAR05957 | glutamine [cytosol] + histidine [extracellular] => glutamine [extracellular] + histidine [cytosol] | several | - | SLC7A9 and SLC7A6 and SLC3A1 | 14770309, 14770310 Closed in the default model.
MAR07643 | D-alanine [cytosol] + glutamine [extracellular] => D-alanine [extracellular] + glutamine [cytosol] | several | - | SLC7A10 and SLC3A2 | - Closed in the default model.
MAR07644 | D-alanine [cytosol] + glycine [extracellular] <=> D-alanine [extracellular] + glycine [cytosol] | several | - | SLC7A10 and SLC3A2 | -
MAR07645 | D-alanine [extracellular] + H+ [extracellular] => D-alanine [cytosol] + H+ [cytosol] | several | - | SLC36A1 | - Closed in the default model.
MAR07646 | D-alanine [cytosol] => D-alanine [peroxisome] | several | - | SLC36A1 | - Closed in the default model.
MAR09190 | D-alanine [extracellular] => D-alanine [cytosol] | several | - | SLC7A10 and SLC3A2 | - Closed in the default model.
MAR05460 | glycine [cytosol] + serine [extracellular] <=> glycine [extracellular] + serine [cytosol] | several | - | SLC7A5 or SLC7A10 or SLC3A2 | 14770309, 14770310
MAR05076 | glycine [extracellular] => glycine [cytosol] | several | - | (SLC7A8 and SLC3A2) or SLC7A2 or SLC7A5 or SLC36A1 or SLC7A10 or SLC7A1 or SLC43A1 or SLC7A7 or SLC6A18 or SLC7A3 or SLC43A2 | 12930836, 16288981, 911815, 10049700, 10574970, 11389679, 11557028, 11564694, 12824232, 14574404 Closed in the default model.
MAR05461 | glycine [cytosol] + methionine [extracellular] <=> glycine [extracellular] + methionine [cytosol] | several | - | SLC7A5 | 14770309, 14770310
MAR05320 | glycine [extracellular] + Na+ [extracellular] => glycine [cytosol] + Na+ [cytosol] | several | - | SLC38A1 or SLC38A2 or SLC38A4 or SLC6A19 or SLC6A14 | 12845534, 10823827, 11452978, 15632147 Closed in the default model.
MAR05462 | glycine [cytosol] + tryptophan [extracellular] <=> glycine [extracellular] + tryptophan [cytosol] | several | - | SLC7A5 | 14770309, 14770310
MAR05463 | glycine [cytosol] + phenylalanine [extracellular] <=> glycine [extracellular] + phenylalanine [cytosol] | several | - | SLC7A5 | 14770309, 14770310
MAR05464 | glycine [cytosol] + tyrosine [extracellular] <=> glycine [extracellular] + tyrosine [cytosol] | several | - | SLC7A5 | 14770309, 14770310
MAR05466 | glycine [cytosol] + leucine [extracellular] <=> glycine [extracellular] + leucine [cytosol] | several | - | SLC7A5 | 14770309, 14770310
MAR05467 | glycine [cytosol] + proline [extracellular] <=> glycine [extracellular] + proline [cytosol] | several | - | SLC7A5 | 14770309, 14770310
MAR05469 | glycine [cytosol] + valine [extracellular] <=> glycine [extracellular] + valine [cytosol] | several | - | SLC7A5 | 14770309, 14770310
MAR05470 | glycine [cytosol] + threonine [extracellular] <=> glycine [extracellular] + threonine [cytosol] | several | - | SLC7A5 or SLC7A10 or SLC3A2 | 14770309, 14770310
MAR05471 | glycine [cytosol] + homoserine [extracellular] <=> glycine [extracellular] + homoserine [cytosol] | several | - | SLC7A5 | 14770309, 14770310
MAR05472 | glycine [cytosol] + isoleucine [extracellular] <=> glycine [extracellular] + isoleucine [cytosol] | several | - | SLC7A5 | 14770309, 14770310
MAR05589 | glycine [extracellular] + Na+ [extracellular] + serine [cytosol] => glycine [cytosol] + Na+ [cytosol] + serine [extracellular] | several | - | SLC7A6 or SLC7A5 | 14770309, 14770310 Closed in the default model.
MAR05632 | glycine [cytosol] + Na+ [extracellular] + serine [extracellular] => glycine [extracellular] + Na+ [cytosol] + serine [cytosol] | several | - | SLC7A6 or SLC7A5 | 14770309, 14770310 Closed in the default model.
MAR05590 | glycine [extracellular] + methionine [cytosol] + Na+ [extracellular] => glycine [cytosol] + methionine [extracellular] + Na+ [cytosol] | several | - | SLC7A6 or SLC7A5 | 14770309, 14770310 Closed in the default model.
MAR05647 | glycine [cytosol] + methionine [extracellular] + Na+ [extracellular] => glycine [extracellular] + methionine [cytosol] + Na+ [cytosol] | several | - | SLC7A6 or SLC7A5 | 14770309, 14770310 Closed in the default model.
MAR05591 | glycine [extracellular] + Na+ [extracellular] + tryptophan [cytosol] => glycine [cytosol] + Na+ [cytosol] + tryptophan [extracellular] | several | - | SLC7A6 or SLC7A5 | 14770309, 14770310 Closed in the default model.
MAR05662 | glycine [cytosol] + Na+ [extracellular] + tryptophan [extracellular] => glycine [extracellular] + Na+ [cytosol] + tryptophan [cytosol] | several | - | SLC7A6 or SLC7A5 | 14770309, 14770310 Closed in the default model.
MAR05592 | glycine [extracellular] + Na+ [extracellular] + phenylalanine [cytosol] => glycine [cytosol] + Na+ [cytosol] + phenylalanine [extracellular] | several | - | SLC7A6 or SLC7A5 | 14770309, 14770310 Closed in the default model.
MAR05677 | glycine [cytosol] + Na+ [extracellular] + phenylalanine [extracellular] => glycine [extracellular] + Na+ [cytosol] + phenylalanine [cytosol] | several | - | SLC7A6 | 14770309, 14770310 Closed in the default model.
MAR05593 | glycine [extracellular] + Na+ [extracellular] + tyrosine [cytosol] => glycine [cytosol] + Na+ [cytosol] + tyrosine [extracellular] | several | - | SLC7A6 or SLC7A5 | 14770309, 14770310 Closed in the default model.
MAR05692 | glycine [cytosol] + Na+ [extracellular] + tyrosine [extracellular] => glycine [extracellular] + Na+ [cytosol] + tyrosine [cytosol] | several | - | SLC7A6 | 14770309, 14770310 Closed in the default model.
MAR05595 | glycine [extracellular] + leucine [cytosol] + Na+ [extracellular] => glycine [cytosol] + leucine [extracellular] + Na+ [cytosol] | several | - | SLC7A6 or SLC7A5 | 14770309, 14770310 Closed in the default model.
MAR05722 | glycine [cytosol] + leucine [extracellular] + Na+ [extracellular] => glycine [extracellular] + leucine [cytosol] + Na+ [cytosol] | several | - | SLC7A6 | 14770309, 14770310 Closed in the default model.
MAR05596 | glycine [extracellular] + Na+ [extracellular] + proline [cytosol] => glycine [cytosol] + Na+ [cytosol] + proline [extracellular] | several | - | SLC7A6 or SLC7A5 | 14770309, 14770310 Closed in the default model.
MAR05737 | glycine [cytosol] + Na+ [extracellular] + proline [extracellular] => glycine [extracellular] + Na+ [cytosol] + proline [cytosol] | several | - | SLC7A6 | 14770309, 14770310 Closed in the default model.
MAR05598 | glycine [extracellular] + Na+ [extracellular] + valine [cytosol] => glycine [cytosol] + Na+ [cytosol] + valine [extracellular] | several | - | SLC7A6 or SLC7A5 | 14770309, 14770310 Closed in the default model.
MAR05767 | glycine [cytosol] + Na+ [extracellular] + valine [extracellular] => glycine [extracellular] + Na+ [cytosol] + valine [cytosol] | several | - | SLC7A6 | 14770309, 14770310 Closed in the default model.
MAR05599 | glycine [extracellular] + Na+ [extracellular] + threonine [cytosol] => glycine [cytosol] + Na+ [cytosol] + threonine [extracellular] | several | - | SLC7A6 or SLC7A5 | 14770309, 14770310 Closed in the default model.
MAR05782 | glycine [cytosol] + Na+ [extracellular] + threonine [extracellular] => glycine [extracellular] + Na+ [cytosol] + threonine [cytosol] | several | - | SLC7A6 | 14770309, 14770310 Closed in the default model.
MAR05600 | glycine [extracellular] + homoserine [cytosol] + Na+ [extracellular] => glycine [cytosol] + homoserine [extracellular] + Na+ [cytosol] | several | - | SLC7A6 or SLC7A5 | 14770309, 14770310 Closed in the default model.
MAR05797 | glycine [cytosol] + homoserine [extracellular] + Na+ [extracellular] => glycine [extracellular] + homoserine [cytosol] + Na+ [cytosol] | several | - | SLC7A6 | 14770309, 14770310 Closed in the default model.
MAR05601 | glycine [extracellular] + isoleucine [cytosol] + Na+ [extracellular] => glycine [cytosol] + isoleucine [extracellular] + Na+ [cytosol] | several | - | SLC7A6 or SLC7A5 | 14770309, 14770310 Closed in the default model.
MAR05812 | glycine [cytosol] + isoleucine [extracellular] + Na+ [extracellular] => glycine [extracellular] + isoleucine [cytosol] + Na+ [cytosol] | several | - | SLC7A6 | 14770309, 14770310 Closed in the default model.
MAR05827 | glycine [extracellular] + lysine [cytosol] + Na+ [extracellular] => glycine [cytosol] + lysine [extracellular] + Na+ [cytosol] | several | - | SLC7A6 | 14770309, 14770310 Closed in the default model.
MAR05907 | glycine [cytosol] + lysine [extracellular] => glycine [extracellular] + lysine [cytosol] | several | - | SLC7A9 and SLC7A6 and SLC3A1 | 14770309, 14770310 Closed in the default model.
MAR05829 | glycine [extracellular] + Na+ [extracellular] + ornithine [cytosol] => glycine [cytosol] + Na+ [cytosol] + ornithine [extracellular] | several | - | SLC7A6 | 14770309, 14770310 Closed in the default model.
MAR05939 | glycine [cytosol] + ornithine [extracellular] => glycine [extracellular] + ornithine [cytosol] | several | - | SLC7A9 and SLC7A6 and SLC3A1 | 14770309, 14770310 Closed in the default model.
MAR06371 | glycine [extracellular] + H+ [extracellular] => glycine [cytosol] + H+ [cytosol] | several | - | SLC36A1 or SLC36A4 or SLC36A3 or SLC36A2 | 12748860 Closed in the default model.
MAR05955 | glycine [cytosol] + histidine [extracellular] => glycine [extracellular] + histidine [cytosol] | several | - | SLC7A9 and SLC7A6 and SLC3A1 | 14770309, 14770310 Closed in the default model.
MAR08734 | D-serine [cytosol] + glycine [extracellular] => D-serine [extracellular] + glycine [cytosol] | several | - | SLC7A10 and SLC3A2 | - Closed in the default model.
MAR09191 | D-serine [extracellular] => D-serine [cytosol] | several | - | SLC7A10 and SLC3A2 | - Closed in the default model.
MAR08733 | D-serine [cytosol] + glutamine [extracellular] => D-serine [extracellular] + glutamine [cytosol] | several | - | SLC7A10 and SLC3A2 | - Closed in the default model.
MAR05101 | glutamine [cytosol] + H+ [inner mitochondria] => glutamine [mitochondria] + H+ [mitochondria] | several | - | - | 11004451, 2015813 Closed in the default model.
MAR05102 | glutamine [mitochondria] + H+ [inner mitochondria] => glutamine [cytosol] + H+ [mitochondria] | several | - | - | - Closed in the default model.
MAR01381: L-Glutamine Transport via Electroneutral Transporter | glutamine [cytosol] => glutamine [mitochondria] | several | - | - | -
MAR07737 | ATP [cytosol] + 3 glycine [cytosol] + H2O [cytosol] => ADP [cytosol] + 3 glycine [extracellular] + H+ [cytosol] + Pi [cytosol] | several | - | SLC32A1 | - Closed in the default model.
MAR09606 | glycine [extracellular] + H+ [cytosol] + Na+ [extracellular] => glycine [cytosol] + H+ [extracellular] + Na+ [cytosol] | several | - | SLC38A5 | - Closed in the default model.
MAR05124 | glycine [cytosol] <=> glycine [mitochondria] | several | - | SLC25A38 | 27476175
MAR03848 | glycine [cytosol] <=> glycine [peroxisome] | several | - | - | -
MAR01386: Transport of Glycine   via Proton Symport, Reversible, Lysosomal | glycine [lysosome] + H+ [lysosome] <=> glycine [cytosol] + H+ [cytosol] | several | 2.7.1.31 | SLC36A1 | 11390972, 11959859
MAR01396: Secretion of Glycine  via Secretory Vesicle (ATP Driven) | ATP [cytosol] + glycine [cytosol] + H2O [cytosol] => ADP [cytosol] + glycine [extracellular] + H+ [cytosol] + Pi [cytosol] | several | - | SLC32A1 | 12750892, 15383652 Closed in the default model.
MAR09616 | chloride [extracellular] + glycine [extracellular] + Na+ [extracellular] => chloride [cytosol] + glycine [cytosol] + Na+ [cytosol] | several | - | SLC6A5 or SLC6A9 | - Closed in the default model.
MAR06915: Hydrolysis of Glycylsarcosine for Uptake | H2O + Glycylsarcosine <=> glycine + sarcosine | cytosol | - | TPP1 | 6746633, 4778946, 7171621, 3293467
MAR07193: Hydrolysis of Glycylproline | H2O + L-Prolinylglycine <=> glycine + proline | cytosol | - | PEPD | 15552267
MAR11414: Hydrolysis of Prolylglycine | H2O + Glycylproline <=> glycine + proline | cytosol | - | PEPD | 14580160, 2317925, 18340504
MAR05087 | proline [cytosol] => proline [extracellular] | several | - | SLC7A2 or SLC7A8 or SLC7A5 or SLC36A1 or SLC7A1 or SLC43A1 or SLC7A7 or SLC7A3 or SLC43A2 | 12930836, 16288981, 911815, 10049700, 10574970, 11389679, 11557028, 11564694, 12824232, 14574404 Closed in the default model.
MAR05322 | Na+ [extracellular] + proline [extracellular] => Na+ [cytosol] + proline [cytosol] | several | - | SLC6A7 or SLC6A15 or SLC38A1 or SLC38A2 or SLC38A4 or SLC6A20 | 12845534, 10823827, 11452978, 15632147 Closed in the default model.
MAR05506 | proline [cytosol] + serine [extracellular] <=> proline [extracellular] + serine [cytosol] | several | - | SLC7A5 | 14770309, 14770310
MAR05517 | methionine [cytosol] + proline [extracellular] <=> methionine [extracellular] + proline [cytosol] | several | - | SLC7A5 | 14770309, 14770310
MAR05324 | methionine [extracellular] + Na+ [extracellular] => methionine [cytosol] + Na+ [cytosol] | several | - | SLC6A15 or SLC38A1 or SLC38A2 or SLC38A4 or SLC6A19 or SLC22A5 or SLC6A14 | 12845534 Closed in the default model.
MAR05073 | methionine [cytosol] => methionine [extracellular] | several | - | (SLC7A8 and SLC3A2) or SLC7A2 or SLC7A5 or SLC36A1 or SLC7A1 or SLC43A1 or SLC7A7 or SLC7A3 or SLC43A2 | 12930836, 16288981, 911815, 10049700, 10574970, 11389679, 11557028, 11564694, 12824232, 14574404 Closed in the default model.
MAR05500 | methionine [cytosol] + serine [extracellular] <=> methionine [extracellular] + serine [cytosol] | several | - | SLC7A5 | 14770309, 14770310
MAR05512 | methionine [cytosol] + tryptophan [extracellular] <=> methionine [extracellular] + tryptophan [cytosol] | several | - | SLC7A5 | 14770309, 14770310
MAR05513 | methionine [cytosol] + phenylalanine [extracellular] <=> methionine [extracellular] + phenylalanine [cytosol] | several | - | SLC7A5 | 14770309, 14770310
MAR05514 | methionine [cytosol] + tyrosine [extracellular] <=> methionine [extracellular] + tyrosine [cytosol] | several | - | SLC7A5 | 14770309, 14770310
MAR05516 | leucine [cytosol] + methionine [extracellular] <=> leucine [extracellular] + methionine [cytosol] | several | - | SLC7A5 and SLC3A2 | 14770309, 14770310
MAR05315 | leucine [extracellular] + Na+ [extracellular] => leucine [cytosol] + Na+ [cytosol] | several | - | SLC7A2 or SLC6A15 or SLC38A1 or SLC38A2 or SLC38A4 or SLC7A1 or SLC7A3 or SLC3A2 or SLC6A19 or SLC6A14 | 12930836, 17322374 Closed in the default model.
MAR05085 | leucine [cytosol] => leucine [extracellular] | several | - | (SLC7A8 and SLC3A2) or SLC7A2 or SLC7A5 or SLC36A1 or SLC7A1 or SLC43A1 or SLC7A7 or SLC7A3 or SLC43A2 | 12930836, 16288981, 911815, 10049700, 10574970, 11389679, 11557028, 11564694, 12824232, 14574404 Closed in the default model.
MAR05505 | leucine [cytosol] + serine [extracellular] <=> leucine [extracellular] + serine [cytosol] | several | - | SLC7A5 | 14770309, 14770310
MAR05526 | leucine [cytosol] + tryptophan [extracellular] <=> leucine [extracellular] + tryptophan [cytosol] | several | - | SLC7A5 | 14770309, 14770310